AGORA2 Streptococcus agalactiae GB00867: Vitamin A metabolism
Organism: Streptococcus agalactiae GB00867
4 reactions and 6 genes.

reaction | equation | compartment | EC | gene rule | PMID
Retinol Dehydrogenase (All-Trans) | NAD+ + All-trans-Retinol <-> H+ + NADH + All-trans-Retinal | cytosol | 1.1.1.1, 1.1.1.105 | QOR44_RS07990 or SAG0342_RS115990 or SAG0342_RS115995 | -
Retinol Isomerase (11-Cis) | All-trans-Retinol <-> 11-cis-retinol | cytosol | 5.2.1.7 | tpiA | -
Long-Chain-Alcohol O-Fatty-Acyltransferase | Palmitoyl-CoA (n-C16:0CoA) + 11-cis-retinol <-> 11-Cis-Retinyl-Palmitate + CoA | cytosol | 2.3.1.75, 2.3.1.76, 2.3.1.135 | SAG0342_RS112665 or WP_032455489.1 | -
Acyl-CoA:retinol O-acyltransferase | Acyl coenzyme A + All-trans-Retinol <-> Retinyl Ester + CoA + H+ | cytosol | - | SAG0342_RS112665 or WP_032455489.1 | -

Genes: SAG0342_RS112665, WP_032455489.1, QOR44_RS07990, SAG0342_RS115990, SAG0342_RS115995, tpiA